AGORA 1.03 Streptococcus gordonii str. Challis substr. CH1: Fatty acid synthesis
Organism: Streptococcus gordonii str. Challis substr. CH1
107 reactions and 4 genes.

1. 3-hydroxyacyl-[acyl-carrier-protein] dehydratase (n-C12:1) (3HAD121), EC 4.2.1.61
   (R)-3-hydroxy-cis-dodec-5-enoyl-[acyl-carrier protein] → H2O + trans-3-cis-5-dodecenoyl-[acyl-carrier protein]  (cytosol)

2. enoyl-[acyl-carrier-protein] reductase (NADH) (n-C12:1) (EAR121x), EC 1.3.1.9
   H+ + NADH + trans-3-cis-5-dodecenoyl-[acyl-carrier protein] → cis-dodec-5-enoyl-[acyl-carrier protein] (n-C12:1) + NAD+  (cytosol)

3. 3-oxoacyl-[acyl-carrier-protein] synthase (n-C14:1) (3OAS141), EC 2.3.1.41
   cis-dodec-5-enoyl-[acyl-carrier protein] (n-C12:1) + H+ + Malonyl-[acyl-carrier protein] → 3-oxo-cis-myristol-7-eoyl-[acyl-carrier protein] + acyl carrier protein + CO2  (cytosol)

4. acyl-[acyl-carrier-protein] synthetase  (n-C18:0) (AACPS6), EC 6.2.1.20
   acyl carrier protein + ATP + octadecanoate (n-C18:0) → AMP + Octadecanoyl-ACP (n-C18:0ACP) + Diphosphate  (cytosol)

5. acyl-[acyl-carrier-protein] synthetase  (n-C12:0) (AACPS7), EC 6.2.1.
   acyl carrier protein + ATP + laurate → AMP + Dodecanoyl-ACP (n-C12:0ACP) + Diphosphate  (cytosol)

6. 3-oxoacyl-[acyl-carrier-protein] synthase (n-C14:0) (3OAS140), EC 2.3.1.86
   Dodecanoyl-ACP (n-C12:0ACP) + H+ + Malonyl-[acyl-carrier protein] → 3-Oxotetradecanoyl-[acyl-carrier protein] + acyl carrier protein + CO2  (cytosol)
   Genes: g.1638.peg.104 and g.1638.peg.796

7. 3-oxoacyl-[acyl-carrier-protein] reductase (n-C14:0) (3OAR140), EC 1.1.1.100, 2.3.1.-, 2.3.1.85
   3-Oxotetradecanoyl-[acyl-carrier protein] + H+ + NADPH ⇌ (R)-3-Hydroxytetradecanoyl-[acyl-carrier protein] + NADP+  (cytosol)
   Genes: g.1638.peg.279 or g.1638.peg.490

8. 3-hydroxyacyl-[acyl-carrier-protein] dehydratase (n-C14:0) (3HAD140), EC 2.3.1.-, 2.3.1.85, 2.3.1.86
   (R)-3-Hydroxytetradecanoyl-[acyl-carrier protein] → H2O + trans-Tetradec-2-enoyl-[acyl-carrier protein]  (cytosol)

9. enoyl-[acyl-carrier-protein] reductase (NADH) (n-C14:0) (EAR140x), EC 2.3.1.-
   H+ + NADH + trans-Tetradec-2-enoyl-[acyl-carrier protein] → Myristoyl-ACP (n-C14:0ACP) + NAD+  (cytosol)

10. 3-oxoacyl-[acyl-carrier-protein] synthase (n-C16:0) (3OAS160), EC 2.3.1.86
   H+ + Malonyl-[acyl-carrier protein] + Myristoyl-ACP (n-C14:0ACP) → 3-Oxohexadecanoyl-[acyl-carrier protein] + acyl carrier protein + CO2  (cytosol)
   Genes: g.1638.peg.104 and g.1638.peg.796

11. 3-oxoacyl-[acyl-carrier-protein] reductase (n-C16:0) (3OAR160), EC 1.1.1.100, 2.3.1.-, 2.3.1.85
   3-Oxohexadecanoyl-[acyl-carrier protein] + H+ + NADPH ⇌ R-3-hydroxypalmitoyl-[acyl-carrier protein] + NADP+  (cytosol)
   Genes: g.1638.peg.279 or g.1638.peg.490

12. 3-hydroxyacyl-[acyl-carrier-protein] dehydratase (n-C16:0) (3HAD160), EC 2.3.1.-, 2.3.1.85, 2.3.1.86
   R-3-hydroxypalmitoyl-[acyl-carrier protein] → H2O + trans-Hexadec-2-enoyl-[acyl-carrier protein]  (cytosol)

13. enoyl-[acyl-carrier-protein] reductase (NADH) (n-C16:0) (EAR160x), EC 1.3.1.9
   H+ + NADH + trans-Hexadec-2-enoyl-[acyl-carrier protein] → NAD+ + Palmitoyl-ACP (n-C16:0ACP)  (cytosol)

14. 3-oxoacyl-[acyl-carrier-protein] synthase (n-C18:0) (3OAS180), EC 2.3.1.41
   H+ + Malonyl-[acyl-carrier protein] + Palmitoyl-ACP (n-C16:0ACP) → 3-Oxooctadecanoyl-[acyl-carrier protein] + acyl carrier protein + CO2  (cytosol)
   Genes: g.1638.peg.796 and g.1638.peg.104

15. 3-oxoacyl-[acyl-carrier-protein] reductase (n-C18:0) (3OAR180), EC 1.1.1.100
   3-Oxooctadecanoyl-[acyl-carrier protein] + H+ + NADPH ⇌ (R)-3-Hydroxyoctadecanoyl-[acyl-carrier protein] + NADP+  (cytosol)
   Genes: g.1638.peg.490 or g.1638.peg.279

16. 3-hydroxyacyl-[acyl-carrier-protein] dehydratase (n-C18:0) (3HAD180), EC 2.3.1.-, 4.2.1.-, 4.2.1.61
   (R)-3-Hydroxyoctadecanoyl-[acyl-carrier protein] → H2O + trans-octadec-2-enoyl-[acyl-carrier protein]  (cytosol)

17. enoyl-[acyl-carrier-protein] reductase (NADH) (n-C18:0) (EAR180x), EC 1.3.1.9
   H+ + NADH + trans-octadec-2-enoyl-[acyl-carrier protein] → NAD+ + Octadecanoyl-ACP (n-C18:0ACP)  (cytosol)

18. 3-hydroxy-palmetoyl-ACP synthesis (KAS_HP)
   2 H+ + Malonyl-[acyl-carrier protein] + Myristoyl-ACP (n-C14:0ACP) + NADPH → R-3-hydroxypalmitoyl-[acyl-carrier protein] + acyl carrier protein + CO2 + NADP+  (cytosol)

19. 3-hydroxyacyl-[acyl-carrier-protein] dehydratase (n-C14:1) (3HAD141), EC 4.2.1.61
   (R)-3-hydroxy-cis-myristol-7-eoyl-[acyl-carrier protein] → H2O + trans-3-cis-7-myristoleoyl-[acyl-carrier protein]  (cytosol)

20. enoyl-[acyl-carrier-protein] reductase (NADH) (n-C14:1) (EAR141x), EC 1.3.1.9
   H+ + NADH + trans-3-cis-7-myristoleoyl-[acyl-carrier protein] → NAD+ + cis-tetradec-7-enoyl-[acyl-carrier protein] (n-C14:1)  (cytosol)

21. 3-oxoacyl-[acyl-carrier-protein] synthase (n-C16:1) (3OAS161), EC 2.3.1.41
   H+ + Malonyl-[acyl-carrier protein] + cis-tetradec-7-enoyl-[acyl-carrier protein] (n-C14:1) → 3-oxo-cis-palm-9-eoyl-[acyl-carrier protein] + acyl carrier protein + CO2  (cytosol)

22. 3-hydroxyacyl-[acyl-carrier-protein] dehydratase (n-C16:1) (3HAD161), EC 4.2.1.61
   (R)-3-hydroxy-cis-palm-9-eoyl-[acyl-carrier protein] → H2O + trans-3-cis-9-palmitoleoyl-[acyl-carrier protein]  (cytosol)

23. enoyl-[acyl-carrier-protein] reductase (NADH) (n-C16:1) (EAR161x), EC 1.3.1.9
   H+ + NADH + trans-3-cis-9-palmitoleoyl-[acyl-carrier protein] → cis-hexadec-9-enoyl-[acyl-carrier protein] (n-C16:1) + NAD+  (cytosol)

24. 3-oxoacyl-[acyl-carrier-protein] synthase (n-C18:1) (3OAS181), EC 2.3.1.179
   H+ + cis-hexadec-9-enoyl-[acyl-carrier protein] (n-C16:1) + Malonyl-[acyl-carrier protein] → 3-oxo-cis-vacc-11-enoyl-[acyl-carrier protein] + acyl carrier protein + CO2  (cytosol)

25. 3-hydroxyacyl-[acyl-carrier-protein] dehydratase (n-C18:1) (3HAD181), EC 4.2.1.61
   (R)-3-hydroxy-cis-vacc-11-enoyl-[acyl-carrier protein] → H2O + trans-3-cis-11-vacceoyl-[acyl-carrier protein]  (cytosol)

26. enoyl-[acyl-carrier-protein] reductase (NADH) (n-C18:1) (EAR181x), EC 1.3.1.9
   H+ + NADH + trans-3-cis-11-vacceoyl-[acyl-carrier protein] → NAD+ + cis-octadec-11-enoyl-[acyl-carrier protein] (n-C18:1)  (cytosol)

27. 10-methyl-undecanoyl-ACPmalonyl-[acyl-carrier-protein] C-acyltransferase (decarboxylating) (3OAS10M11)
   10-methyl-undecanoyl-ACP + H+ + Malonyl-[acyl-carrier protein] → 12-methyl-3-oxo-tridecanoyl-ACP + acyl carrier protein + CO2  (cytosol)
   Genes: g.1638.peg.796 and g.1638.peg.104

28. 12-methyl-3-oxo-tridecanoyl-ACPNADP+ oxidoreductase (3OAR12M13)
   12-methyl-3-oxo-tridecanoyl-ACP + H+ + NADPH ⇌ 12-methyl-3-hydroxy-tridecanoyl-ACP + NADP+  (cytosol)
   Genes: g.1638.peg.279 or g.1638.peg.490

29. 3-oxoacyl-[acyl-carrier-protein] synthase (n-C12:1) (3OAS121), EC 2.3.1.41
   cis-dec-3-enoyl-[acyl-carrier protein] (n-C10:1) + H+ + Malonyl-[acyl-carrier protein] → 3-oxo-cis-dodec-5-enoyl-[acyl-carrier protein] + acyl carrier protein + CO2  (cytosol)

30. 12-methyl-tridecanoyl-ACPmalonyl-[acyl-carrier-protein] C-acyltransferase (decarboxylating) (3OAS12M13)
   12-methyl-tridecanoyl-ACP + H+ + Malonyl-[acyl-carrier protein] → 14-methyl-3-oxo-pentadecanoyl-ACP + acyl carrier protein + CO2  (cytosol)
   Genes: g.1638.peg.796 and g.1638.peg.104

31. 14-methyl-3-oxo-pentadecanoyl-ACPNADP+ oxidoreductase (3OAR14M15)
   14-methyl-3-oxo-pentadecanoyl-ACP + H+ + NADPH ⇌ 14-methyl-3-hydroxy-pentadecanoyl-ACP + NADP+  (cytosol)
   Genes: g.1638.peg.279 or g.1638.peg.490

32. 2-methylpropionyl-ACPmalonyl-[acyl-carrier-protein] C-acyltransferase (decarboxylating) (3OAS2M3)
   2-methylpropionyl-ACP,isobutyryl-ACP + H+ + Malonyl-[acyl-carrier protein] → 4-methyl-3-oxo-pentanoyl-ACP + acyl carrier protein + CO2  (cytosol)
   Genes: g.1638.peg.104 and g.1638.peg.796

33. 4-methyl-3-oxo-pentanoyl-ACPNADP+ oxidoreductase (3OAR4M5)
   4-methyl-3-oxo-pentanoyl-ACP + H+ + NADPH ⇌ 4-methyl-3-hydroxy-pentanoyl-ACP + NADP+  (cytosol)
   Genes: g.1638.peg.279 or g.1638.peg.490

34. 3-methylbutanoyl-ACPmalonyl-[acyl-carrier-protein] C-acyltransferase (decarboxylating) (3OAS3M4)
   3-methylbutanoyl-ACP,isovaleryl-ACP + H+ + Malonyl-[acyl-carrier protein] → 5-methyl-3-oxo-hexanoyl-ACP + acyl carrier protein + CO2  (cytosol)
   Genes: g.1638.peg.796 and g.1638.peg.104

35. 5-methyl-3-oxo-hexanoyl-ACPNADP+ oxidoreductase (3OAR5M6)
   5-methyl-3-oxo-hexanoyl-ACP + H+ + NADPH ⇌ 5-methyl-3-hydroxy-hexanoyl-ACP + NADP+  (cytosol)
   Genes: g.1638.peg.279 or g.1638.peg.490

36. 5-methyl-3-hydroxy-hexanoyl-ACP hydro-lyase (3HAD5M6)
   5-methyl-3-hydroxy-hexanoyl-ACP → 5-methyl-trans-hex-2-enoyl-ACP + H2O  (cytosol)
   Genes: unknown gene

37. 5-methyl-trans-hex-2-enoyl-ACPNAD+ oxidoreductase (A-specific) (EAR5M6x)
   5-methyl-trans-hex-2-enoyl-ACP + H+ + NADH → 5-methyl-hexanoyl-ACP + NAD+  (cytosol)
   Genes: unknown gene

38. 5-methyl-hexanoyl-ACPmalonyl-[acyl-carrier-protein] C-acyltransferase (decarboxylating) (3OAS5M6)
   5-methyl-hexanoyl-ACP + H+ + Malonyl-[acyl-carrier protein] → 7-methyl-3-oxo-octanoyl-ACP + acyl carrier protein + CO2  (cytosol)
   Genes: g.1638.peg.796 and g.1638.peg.104

39. 7-methyl-3-oxo-octanoyl-ACPNADP+ oxidoreductase (3OAR7M8)
   7-methyl-3-oxo-octanoyl-ACP + H+ + NADPH ⇌ 7-methyl-3-hydroxy-octanoyl-ACP + NADP+  (cytosol)
   Genes: g.1638.peg.279 or g.1638.peg.490

40. 7-methyl-3-hydroxy-octanoyl-ACP hydro-lyase (3HAD7M8)
   7-methyl-3-hydroxy-octanoyl-ACP → 7-methyl-trans-oct-2-enoyl-ACP + H2O  (cytosol)
   Genes: unknown gene

41. 7-methyl-trans-oct-2-enoyl-ACPNAD+ oxidoreductase (A-specific) (EAR7M8x)
   7-methyl-trans-oct-2-enoyl-ACP + H+ + NADH → 7-methyl-octanoyl-ACP + NAD+  (cytosol)
   Genes: unknown gene

42. 7-methyl-octanoyl-ACPmalonyl-[acyl-carrier-protein] C-acyltransferase (decarboxylating) (3OAS7M8)
   7-methyl-octanoyl-ACP + H+ + Malonyl-[acyl-carrier protein] → 9-methyl-3-oxo-decanoyl-ACP + acyl carrier protein + CO2  (cytosol)
   Genes: g.1638.peg.796 and g.1638.peg.104

43. 9-methyl-3-oxo-decanoyl-ACPNADP+ oxidoreductase (3OAR9M10)
   9-methyl-3-oxo-decanoyl-ACP + H+ + NADPH ⇌ 9-methyl-3-hydroxy-decanoyl-ACP + NADP+  (cytosol)
   Genes: g.1638.peg.490 or g.1638.peg.279

44. 9-methyl-3-hydroxy-decanoyl-ACP hydro-lyase (3HAD9M10)
   9-methyl-3-hydroxy-decanoyl-ACP → 9-methyl-trans-dec-2-enoyl-ACP + H2O  (cytosol)
   Genes: unknown gene

45. 9-methyl-trans-dec-2-enoyl-ACPNAD+ oxidoreductase (A-specific) (EAR9M10x)
   9-methyl-trans-dec-2-enoyl-ACP + H+ + NADH → 9-methyl-decanoyl-ACP + NAD+  (cytosol)
   Genes: unknown gene

46. 9-methyl-decanoyl-ACPmalonyl-[acyl-carrier-protein] C-acyltransferase (decarboxylating) (3OAS9M10)
   9-methyl-decanoyl-ACP + H+ + Malonyl-[acyl-carrier protein] → 11-methyl-3-oxo-dodecanoyl-ACP + acyl carrier protein + CO2  (cytosol)
   Genes: g.1638.peg.104 and g.1638.peg.796

47. 11-methyl-3-oxo-dodecanoyl-ACPNADP+ oxidoreductase (3OAR11M12)
   11-methyl-3-oxo-dodecanoyl-ACP + H+ + NADPH ⇌ 11-methyl-3-hydroxy-dodecanoyl-ACP + NADP+  (cytosol)
   Genes: g.1638.peg.279 or g.1638.peg.490

48. 11-methyl-3-hydroxy-dodecanoyl-ACP hydro-lyase (3HAD11M12)
   11-methyl-3-hydroxy-dodecanoyl-ACP → 11-methyl-trans-dodec-2-enoyl-ACP + H2O  (cytosol)
   Genes: unknown gene

49. 11-methyl-trans-dodec-2-enoyl-ACPNAD+ oxidoreductase (A-specific) (EAR11M12x)
   11-methyl-trans-dodec-2-enoyl-ACP + H+ + NADH → 11-methyl-dodecanoyl-ACP + NAD+  (cytosol)
   Genes: unknown gene

50. 11-methyl-dodecanoyl-ACPmalonyl-[acyl-carrier-protein] C-acyltransferase (decarboxylating) (3OAS11M12)
   11-methyl-dodecanoyl-ACP + H+ + Malonyl-[acyl-carrier protein] → 13-methyl-3-oxo-tetra-decanoyl-ACP + acyl carrier protein + CO2  (cytosol)
   Genes: g.1638.peg.104 and g.1638.peg.796

51. 13-methyl-3-oxo-tetra-decanoyl-ACPNADP+ oxidoreductase (3OAR13M14)
   13-methyl-3-oxo-tetra-decanoyl-ACP + H+ + NADPH ⇌ 13-methyl-3-hydroxy-tetra-decanoyl-ACP + NADP+  (cytosol)
   Genes: g.1638.peg.490 or g.1638.peg.279

52. 13-methyl-3-hydroxy-tetra-decanoyl-ACP hydro-lyase (3HAD13M14)
   13-methyl-3-hydroxy-tetra-decanoyl-ACP → 13-methyl-trans-tetra-dec-2-enoyl-ACP + H2O  (cytosol)
   Genes: unknown gene

53. 13-methyl-trans-tetra-dec-2-enoyl-ACPNAD+ oxidoreductase (A-specific) (EAR13M14x)
   13-methyl-trans-tetra-dec-2-enoyl-ACP + H+ + NADH → 13-methyl-tetra-decanoyl-ACP + NAD+  (cytosol)
   Genes: unknown gene

54. 13-methyl-tetra-decanoyl-ACPmalonyl-[acyl-carrier-protein] C-acyltransferase (decarboxylating) (3OAS13M14)
   13-methyl-tetra-decanoyl-ACP + H+ + Malonyl-[acyl-carrier protein] → 15-methyl-3-oxo-hexa-decanoyl-ACP + acyl carrier protein + CO2  (cytosol)
   Genes: g.1638.peg.104 and g.1638.peg.796

55. 15-methyl-3-oxo-hexa-decanoyl-ACPNADP+ oxidoreductase (3OAR15M16)
   15-methyl-3-oxo-hexa-decanoyl-ACP + H+ + NADPH ⇌ 15-methyl-3-hydroxy-hexa-decanoyl-ACP + NADP+  (cytosol)
   Genes: g.1638.peg.279 or g.1638.peg.490

56. 15-methyl-3-hydroxy-hexa-decanoyl-ACP hydro-lyase (3HAD15M16)
   15-methyl-3-hydroxy-hexa-decanoyl-ACP → 15-methyl-trans-hexa-dec-2-enoyl-ACP + H2O  (cytosol)
   Genes: unknown gene

57. 15-methyl-trans-hexa-dec-2-enoyl-ACPNAD+ oxidoreductase (A-specific) (EAR15M16x)
   15-methyl-trans-hexa-dec-2-enoyl-ACP + H+ + NADH → 15-methyl-hexa-decanoyl-ACP + NAD+  (cytosol)
   Genes: unknown gene

58. 4-methyl-3-oxo-hexanoyl-ACPmalonyl-[acyl-carrier-protein] C-acyltransferase (decarboxylating) (3OAS4M3O6)
   2-methylbutanoyl-ACP,2-methylbutyryl-ACP + H+ + Malonyl-[acyl-carrier protein] → 4-methyl-3-oxo-hexanoyl-ACP + acyl carrier protein + CO2  (cytosol)
   Genes: g.1638.peg.104 and g.1638.peg.796

59. 4-methyl-3-oxo-hexanoyl-ACPNADP+ oxidoreductase (3OAR4M6)
   4-methyl-3-oxo-hexanoyl-ACP + H+ + NADPH ⇌ 4-methyl-3-hydroxy-hexanoyl-ACP + NADP+  (cytosol)
   Genes: g.1638.peg.490 or g.1638.peg.279

60. 4-methyl-3-hydroxy-hexanoyl-ACP hydro-lyase (3HAD4M6)
   4-methyl-3-hydroxy-hexanoyl-ACP → 4-methyl-trans-hex-2-enoyl-ACP + H2O  (cytosol)
   Genes: unknown gene

61. 4-methyl-trans-hex-2-enoyl-ACPNAD+ oxidoreductase (A-specific) (EAR4M6x)
   4-methyl-trans-hex-2-enoyl-ACP + H+ + NADH → 4-methyl-hexanoyl-ACP + NAD+  (cytosol)
   Genes: unknown gene

62. 4-methyl-hexanoyl-ACPmalonyl-[acyl-carrier-protein] C-acyltransferase (decarboxylating) (3OAS4M6)
   4-methyl-hexanoyl-ACP + H+ + Malonyl-[acyl-carrier protein] → 6-methyl-3-oxo-octanoyl-ACP + acyl carrier protein + CO2  (cytosol)
   Genes: g.1638.peg.104 and g.1638.peg.796

63. 6-methyl-3-oxo-octanoyl-ACPNADP+ oxidoreductase (3OAR6M8)
   6-methyl-3-oxo-octanoyl-ACP + H+ + NADPH ⇌ 6-methyl-3-hydroxy-octanoyl-ACP + NADP+  (cytosol)
   Genes: g.1638.peg.279 or g.1638.peg.490

64. 6-methyl-3-hydroxy-octanoyl-ACP hydro-lyase (3HAD6M8)
   6-methyl-3-hydroxy-octanoyl-ACP → 6-methyl-trans-oct-2-enoyl-ACP + H2O  (cytosol)
   Genes: unknown gene

65. 6-methyl-trans-oct-2-enoyl-ACPNAD+ oxidoreductase (A-specific) (EAR6M8x)
   6-methyl-trans-oct-2-enoyl-ACP + H+ + NADH → 6-methyl-octanoyl-ACP + NAD+  (cytosol)
   Genes: unknown gene

66. 6-methyl-octanoyl-ACPmalonyl-[acyl-carrier-protein] C-acyltransferase (decarboxylating) (3OAS6M8)
   6-methyl-octanoyl-ACP + H+ + Malonyl-[acyl-carrier protein] → 8-methyl-3-oxo-decanoyl-ACP + acyl carrier protein + CO2  (cytosol)
   Genes: g.1638.peg.796 and g.1638.peg.104

67. 8-methyl-3-oxo-decanoyl-ACPNADP+ oxidoreductase (3OAR8M10)
   8-methyl-3-oxo-decanoyl-ACP + H+ + NADPH ⇌ 8-methyl-3-hydroxy-decanoyl-ACP + NADP+  (cytosol)
   Genes: g.1638.peg.279 or g.1638.peg.490

68. 8-methyl-3-hydroxy-decanoyl-ACP hydro-lyase (3HAD8M10)
   8-methyl-3-hydroxy-decanoyl-ACP → 8-methyl-trans-dec-2-enoyl-ACP + H2O  (cytosol)
   Genes: unknown gene

69. 8-methyl-trans-dec-2-enoyl-ACPNAD+ oxidoreductase (A-specific) (EAR8M10x)
   8-methyl-trans-dec-2-enoyl-ACP + H+ + NADH → 8-methyl-decanoyl-ACP + NAD+  (cytosol)
   Genes: unknown gene

70. 8-methyl-decanoyl-ACPmalonyl-[acyl-carrier-protein] C-acyltransferase (decarboxylating) (3OAS8M10)
   8-methyl-decanoyl-ACP + H+ + Malonyl-[acyl-carrier protein] → 10-methyl-3-oxo-dodecanoyl-ACP + acyl carrier protein + CO2  (cytosol)
   Genes: g.1638.peg.104 and g.1638.peg.796

71. 10-methyl-3-oxo-dodecanoyl-ACPNADP+ oxidoreductase (3OAR10M12)
   10-methyl-3-oxo-dodecanoyl-ACP + H+ + NADPH ⇌ 10-methyl-3-hydroxy-dodecanoyl-ACP + NADP+  (cytosol)
   Genes: g.1638.peg.279 or g.1638.peg.490

72. 10-methyl-3-hydroxy-dodecanoyl-ACP hydro-lyase (3HAD10M12)
   10-methyl-3-hydroxy-dodecanoyl-ACP → 10-methyl-trans-dodec-2-enoyl-ACP + H2O  (cytosol)
   Genes: unknown gene

73. 10-methyl-trans-dodec-2-enoyl-ACPNAD+ oxidoreductase (A-specific) (EAR10M12x)
   10-methyl-trans-dodec-2-enoyl-ACP + H+ + NADH → 10-methyl-dodecanoyl-ACP + NAD+  (cytosol)
   Genes: unknown gene

74. 10-methyl-dodecanoyl-ACPmalonyl-[acyl-carrier-protein] C-acyltransferase (decarboxylating) (3OAS10M12)
   10-methyl-dodecanoyl-ACP + H+ + Malonyl-[acyl-carrier protein] → 12-methyl-3-oxo-tetra-decanoyl-ACP + acyl carrier protein + CO2  (cytosol)
   Genes: g.1638.peg.796 and g.1638.peg.104

75. 12-methyl-3-oxo-tetra-decanoyl-ACPNADP+ oxidoreductase (3OAR12M14)
   12-methyl-3-oxo-tetra-decanoyl-ACP + H+ + NADPH ⇌ 12-methyl-3-hydroxy-tetra-decanoyl-ACP + NADP+  (cytosol)
   Genes: g.1638.peg.279 or g.1638.peg.490

76. 12-methyl-3-hydroxy-tetra-decanoyl-ACP hydro-lyase (3HAD12M14)
   12-methyl-3-hydroxy-tetra-decanoyl-ACP → 12-methyl-trans-tetra-dec-2-enoyl-ACP + H2O  (cytosol)
   Genes: unknown gene

77. 12-methyl-trans-tetra-dec-2-enoyl-ACPNAD+ oxidoreductase (A-specific) (EAR12M14x)
   12-methyl-trans-tetra-dec-2-enoyl-ACP + H+ + NADH → 12-methyl-tetra-decanoyl-ACP + NAD+  (cytosol)
   Genes: unknown gene

78. 12-methyl-tetra-decanoyl-ACPmalonyl-[acyl-carrier-protein] C-acyltransferase (decarboxylating) (3OAS12M14)
   12-methyl-tetra-decanoyl-ACP + H+ + Malonyl-[acyl-carrier protein] → 14-methyl-3-oxo-hexa-decanoyl-ACP + acyl carrier protein + CO2  (cytosol)
   Genes: g.1638.peg.104 and g.1638.peg.796

79. 14-methyl-3-oxo-hexa-decanoyl-ACPNADP+ oxidoreductase (3OAR14M16)
   14-methyl-3-oxo-hexa-decanoyl-ACP + H+ + NADPH ⇌ 14-methyl-3-hydroxy-hexa-decanoyl-ACP + NADP+  (cytosol)
   Genes: g.1638.peg.279 or g.1638.peg.490

80. 14-methyl-3-hydroxy-hexa-decanoyl-ACP hydro-lyase (3HAD14M16)
   14-methyl-3-hydroxy-hexa-decanoyl-ACP → 14-methyl-trans-hexa-dec-2-enoyl-ACP + H2O  (cytosol)
   Genes: unknown gene

81. 14-methyl-trans-hexa-dec-2-enoyl-ACPNAD+ oxidoreductase (A-specific) (EAR14M16x)
   14-methyl-trans-hexa-dec-2-enoyl-ACP + H+ + NADH → 14-methyl-hexa-decanoyl-ACP + NAD+  (cytosol)
   Genes: unknown gene

82. 4-methyl-pentanoyl-ACPmalonyl-[acyl-carrier-protein] C-acyltransferase (decarboxylating) (3OAS4M5)
   4-methyl-pentanoyl-ACP + H+ + Malonyl-[acyl-carrier protein] → 6-methyl-3-oxo-heptanoyl-ACP + acyl carrier protein + CO2  (cytosol)
   Genes: g.1638.peg.104 and g.1638.peg.796

83. 6-methyl-3-oxo-heptanoyl-ACPNADP+ oxidoreductase (3OAR6M7)
   6-methyl-3-oxo-heptanoyl-ACP + H+ + NADPH ⇌ 6-methyl-3-hydroxy-heptanoyl-ACP + NADP+  (cytosol)
   Genes: g.1638.peg.490 or g.1638.peg.279

84. 6-methyl-heptanoyl-ACPmalonyl-[acyl-carrier-protein] C-acyltransferase (decarboxylating) (3OAS6M7)
   6-methyl-heptanoyl-ACP + H+ + Malonyl-[acyl-carrier protein] → 8-methyl-3-oxo-nonanoyl-ACP + acyl carrier protein + CO2  (cytosol)
   Genes: g.1638.peg.104 and g.1638.peg.796

85. 8-methyl-3-oxo-nonanoyl-ACPNADP+ oxidoreductase (3OAR8M9)
   8-methyl-3-oxo-nonanoyl-ACP + H+ + NADPH ⇌ 8-methyl-3-hydroxy-nonanoyl-ACP + NADP+  (cytosol)
   Genes: g.1638.peg.490 or g.1638.peg.279

86. 8-methyl-nonanoyl-ACPmalonyl-[acyl-carrier-protein] C-acyltransferase (decarboxylating) (3OAS8M9)
   8-methyl-nonanoyl-ACP + H+ + Malonyl-[acyl-carrier protein] → 10-methyl-3-oxo-undecanoyl-ACP + acyl carrier protein + CO2  (cytosol)
   Genes: g.1638.peg.104 and g.1638.peg.796

87. 10-methyl-3-oxo-undecanoyl-ACPNADP+ oxidoreductase (3OAR10M11)
   10-methyl-3-oxo-undecanoyl-ACP + H+ + NADPH ⇌ 10-methyl-3-hydroxy-undecanoyl-ACP + NADP+  (cytosol)
   Genes: g.1638.peg.490 or g.1638.peg.279

88. beta-ketoacyl-ACP synthase (KAS14), EC 2.3.1.-, 2.3.1.179, 2.3.1.180
   Acetyl-ACP + H+ + Malonyl-[acyl-carrier protein] → acyl carrier protein + Acetoacetyl-ACP + CO2  (cytosol)
   Genes: g.1638.peg.796 and g.1638.peg.104

89. 3-oxoacyl-[acyl-carrier-protein] reductase (n-C4:0) (3OAR40), EC 1.1.1.100
   Acetoacetyl-ACP + H+ + NADPH ⇌ (3R)-3-Hydroxyacyl-[acyl-carrier protein] + NADP+  (cytosol)
   Genes: g.1638.peg.490 or g.1638.peg.279

90. 3-hydroxyacyl-[acyl-carrier-protein] dehydratase (n-C4:0) (3HAD40), EC 4.2.1.58
   (3R)-3-Hydroxyacyl-[acyl-carrier protein] → But-2-enoyl-[acyl-carrier protein] + H2O  (cytosol)

91. enoyl-[acyl-carrier-protein] reductase (NADH) (n-C4:0) (EAR40x), EC 2.3.1.-
   But-2-enoyl-[acyl-carrier protein] + H+ + NADH → Butyryl-ACP (n-C4:0ACP) + NAD+  (cytosol)

92. 3-oxoacyl-[acyl-carrier-protein] synthase (n-C6:0) (3OAS60), EC 2.3.1.86
   Butyryl-ACP (n-C4:0ACP) + H+ + Malonyl-[acyl-carrier protein] → 3-Oxohexanoyl-[acyl-carrier protein] + acyl carrier protein + CO2  (cytosol)
   Genes: g.1638.peg.796 and g.1638.peg.104

93. 3-oxoacyl-[acyl-carrier-protein] reductase (n-C6:0) (3OAR60), EC 1.1.1.100, 2.3.1.-, 2.3.1.85
   3-Oxohexanoyl-[acyl-carrier protein] + H+ + NADPH ⇌ (R)-3-Hydroxyhexanoyl-[acyl-carrier protein] + NADP+  (cytosol)
   Genes: g.1638.peg.490 or g.1638.peg.279

94. 3-hydroxyacyl-[acyl-carrier-protein] dehydratase (n-C6:0) (3HAD60), EC 2.3.1.-, 2.3.1.85, 2.3.1.86
   (R)-3-Hydroxyhexanoyl-[acyl-carrier protein] → H2O + trans-Hex-2-enoyl-[acyl-carrier protein]  (cytosol)

95. enoyl-[acyl-carrier-protein] reductase (NADH) (n-C6:0) (EAR60x), EC 2.3.1.-
   H+ + NADH + trans-Hex-2-enoyl-[acyl-carrier protein] → Hexanoyl-ACP (n-C6:0ACP) + NAD+  (cytosol)

96. 3-oxoacyl-[acyl-carrier-protein] synthase (n-C8:0) (3OAS80), EC 2.3.1.86
   H+ + Hexanoyl-ACP (n-C6:0ACP) + Malonyl-[acyl-carrier protein] → 3-Oxooctanoyl-[acyl-carrier protein] + acyl carrier protein + CO2  (cytosol)
   Genes: g.1638.peg.796 and g.1638.peg.104

97. 3-oxoacyl-[acyl-carrier-protein] reductase (n-C8:0) (3OAR80), EC 1.1.1.100, 2.3.1.-, 2.3.1.85
   3-Oxooctanoyl-[acyl-carrier protein] + H+ + NADPH ⇌ (R)-3-Hydroxyoctanoyl-[acyl-carrier protein] + NADP+  (cytosol)
   Genes: g.1638.peg.490 or g.1638.peg.279

98. 3-hydroxyacyl-[acyl-carrier-protein] dehydratase (n-C8:0) (3HAD80), EC 2.3.1.-, 2.3.1.85, 2.3.1.86
   (R)-3-Hydroxyoctanoyl-[acyl-carrier protein] → H2O + trans-Oct-2-enoyl-[acyl-carrier protein]  (cytosol)

99. enoyl-[acyl-carrier-protein] reductase (NADH) (n-C8:0) (EAR80x), EC 2.3.1.-
   H+ + NADH + trans-Oct-2-enoyl-[acyl-carrier protein] → NAD+ + Octanoyl-ACP (n-C8:0ACP)  (cytosol)

100. 3-oxoacyl-[acyl-carrier-protein] synthase (n-C10:0) (3OAS100), EC 2.3.1.86
   H+ + Malonyl-[acyl-carrier protein] + Octanoyl-ACP (n-C8:0ACP) → 3-Oxodecanoyl-[acyl-carrier protein] + acyl carrier protein + CO2  (cytosol)
   Genes: g.1638.peg.104 and g.1638.peg.796

101. 3-oxoacyl-[acyl-carrier-protein] reductase (n-C10:0) (3OAR100), EC 1.1.1.100, 2.3.1.-, 2.3.1.85
   3-Oxodecanoyl-[acyl-carrier protein] + H+ + NADPH ⇌ (R)-3-Hydroxydecanoyl-[acyl-carrier protein] + NADP+  (cytosol)
   Genes: g.1638.peg.279 or g.1638.peg.490

102. 3-hydroxyacyl-[acyl-carrier-protein] dehydratase (n-C10:0) (3HAD100), EC 2.3.1.-, 2.3.1.85, 2.3.1.86
   (R)-3-Hydroxydecanoyl-[acyl-carrier protein] → H2O + trans-Dec-2-enoyl-[acyl-carrier protein]  (cytosol)

103. enoyl-[acyl-carrier-protein] reductase (NADH) (n-C10:0) (EAR100x), EC 2.3.1.-
   H+ + NADH + trans-Dec-2-enoyl-[acyl-carrier protein] → Decanoyl-ACP (n-C10:0ACP) + NAD+  (cytosol)

104. 3-oxoacyl-[acyl-carrier-protein] synthase (n-C12:0) (3OAS120), EC 2.3.1.86
   Decanoyl-ACP (n-C10:0ACP) + H+ + Malonyl-[acyl-carrier protein] → 3-Oxododecanoyl-[acyl-carrier protein] + acyl carrier protein + CO2  (cytosol)
   Genes: g.1638.peg.104 and g.1638.peg.796

105. 3-oxoacyl-[acyl-carrier-protein] reductase (n-C12:0) (3OAR120), EC 1.1.1.100, 2.3.1.-, 2.3.1.85
   3-Oxododecanoyl-[acyl-carrier protein] + H+ + NADPH ⇌ (R)-3-Hydroxydodecanoyl-[acyl-carrier protein] + NADP+  (cytosol)
   Genes: g.1638.peg.279 or g.1638.peg.490

106. 3-hydroxyacyl-[acyl-carrier-protein] dehydratase (n-C12:0) (3HAD120), EC 2.3.1.-, 2.3.1.85, 2.3.1.86
   (R)-3-Hydroxydodecanoyl-[acyl-carrier protein] → H2O + trans-Dodec-2-enoyl-[acyl-carrier protein]  (cytosol)

107. enoyl-[acyl-carrier-protein] reductase (NADH) (n-C12:0) (EAR120x), EC 2.3.1.-
   H+ + NADH + trans-Dodec-2-enoyl-[acyl-carrier protein] → Dodecanoyl-ACP (n-C12:0ACP) + NAD+  (cytosol)

Genes: g.1638.peg.279, g.1638.peg.490, g.1638.peg.104, g.1638.peg.796